Primary bile acid biosynthesis in Lactobacillus crispatus
Subsystem of Lactobacillus crispatus strain DISK12 (Tjmoutinho/Lactobacillus), a genome-scale metabolic model of Lactobacillus crispatus. It holds 6 reactions and 3 genes.
The model file names no subsystems; reactions are grouped by the subsystem or pathway that their identifiers have in BiGG, VMH, KEGG or MetaCyc, so a group may be only a fragment of its pathway.

1. chenodeoxycholoyltaurine amidohydrolase (rxn02796_c), EC 3.5.1.24, 3.5.1.74
   H2O + Taurochenodeoxycholate ⇌ Taurine + Chenodiol  (cytosol)
   Genes: 47770_._138_._peg_._1081 or 47770_._138_._peg_._2770

2. Taurocholate amidohydrolase (rxn02015_c), EC 3.5.1.24
   H2O + Taurocholate ⇌ Taurine + Cholate  (cytosol)
   Genes: 47770_._138_._peg_._1081 or 47770_._138_._peg_._2770

3. Glycocholate amidohydrolase (rxn04068_c), EC 3.5.1.24
   H2O + Glycocholate ⇌ Glycine + Cholate  (cytosol)
   Genes: 47770_._138_._peg_._1081 or 47770_._138_._peg_._2770

4. Glycochenodeoxycholate amidohydrolase (rxn02795_c), EC 3.5.1.24
   H2O + Glycochenodeoxycholate ⇌ Glycine + Chenodiol  (cytosol)
   Genes: 47770_._138_._peg_._1081 or 47770_._138_._peg_._2770

5. 3alpha,7alpha,12alpha-trihydroxy-5beta-cholanoyl-CoA:propanoyl-CoA C-acyltransferase (rxn02639_c), EC 2.3.1.176
   Propionyl-CoA + Choloyl-CoA ⇌ CoA + 3alpha,7alpha,12alpha-Trihydroxy-5beta-24-oxocholestanoyl-CoA  (cytosol)
   Genes: 47770_._138_._peg_._1571

6. Propanoyl-CoA:acetyl-CoA C-acyltransferase (rxn14138_c), EC 2.3.1.176
   Propionyl-CoA + Chenodeoxycholoyl-CoA ⇌ CoA + 3alpha,7alpha-Dihydroxy-5beta-24-oxocholestanoyl-CoA  (cytosol)
   Genes: 47770_._138_._peg_._1571

Genes: 47770_._138_._peg_._1081, 47770_._138_._peg_._2770, 47770_._138_._peg_._1571